modelKMX_COL (edkerk/pcSecYeastSpecies): Reactions with no subsystem (part 22 of 107)
Organism: an organism or community that the file does not name
17128 reactions and 738 genes.

reaction | equation | compartment | EC | gene rule | PMID
KLMA 20644 M9 GPImisfoldII | KLMA_20644_M9_misf_G3 → KLMA_20644_M9_misf_G4 | endoplasmic reticulum | - | - | -
KLMA_20644_M9_Survaliancecplx formation of misfoled protein_Yos9p_Hrd3p_Hrd1p_Usa1p_Der1p | KLMA_20644_M9_misf_G4 → KLMA_20644_M9_misf_G5 | endoplasmic reticulum | - | - | -
KLMA_20644_degradation_misfolding_c | KLMA 20644 misfolding → KLMA 20644 subunit | cytoplasm | - | - | -
r_KLMA_20644_subunit_degradation | 2009 ATP + 2009 H2O + KLMA 20644 subunit → 2009 H+ + 2009 ADP + 2009 phosphate + 73 L-glycine + 122 L-serine + 103 L-glutamate + 55 L-glutamine + 94 L-aspartate + 94 L-alanine + 93 L-asparagine + 74 L-arginine + 97 L-threonine + 20 L-cysteine + 20 L-tryptophan + 50 L-methionine + 154 L-leucine + 87 L-valine + 113 L-isoleucine + 105 L-lysine + 49 L-proline + 26 L-histidine + 61 L-phenylalanine + 57 L-tyrosine | cytoplasm | - | - | -
KLMA 20644 M9 cycle accumulation | KLMA_20644_M9_misf → KLMA_20644_M9_misf2 | endoplasmic reticulum | - | - | -
KLMA 20644 M8 GLNG Golgi N linked glycosylation I sec Och1p complex | 8 GDP-alpha-D-mannose[Golgi] + KLMA 20644 M8[Golgi] → 8 GDP[Golgi] + KLMA 20644 M8 GNG G1[Golgi] | Golgi | - | - | -
KLMA 20644 M8 GLNG Golgi N linked glycosylation II sec MPOLI complex | 8 GDP-alpha-D-mannose[Golgi] + KLMA 20644 M8 GNG G1[Golgi] → 8 GDP[Golgi] + KLMA 20644 M8 GNG G2[Golgi] | Golgi | - | - | -
KLMA 20644 M8 GLNG Golgi N linked glycosylation III sec MPoLII complex | 62.4 GDP-alpha-D-mannose[Golgi] + KLMA 20644 M8 GNG G2[Golgi] → 62.4 GDP[Golgi] + KLMA 20644 M8 GNG G3[Golgi] | Golgi | - | - | -
KLMA 20644 M8 GLNG Golgi N linked glycosylation II sec Mnn1p Mnn2p Mnn5p complex | 8 GDP-alpha-D-mannose[Golgi] + KLMA 20644 M8 GNG G3[Golgi] → 8 GDP[Golgi] + KLMA 20644 M8 GNG G4[Golgi] | Golgi | - | - | -
KLMA_20644_M8_GNG_G4 Mature | KLMA 20644 M8 GNG G4[Golgi] → KLMA 20644 M8 GNG G4 mature[Golgi] | Golgi | - | - | -
KLMA 20657 OG M1 M9 ERAD2B | KLMA_20657_OG_M1_M9_misf → KLMA_20657_OG_M1_M9_misf_G1 | endoplasmic reticulum | - | - | -
KLMA 20657 OG M1 M9 GPImisfoldII | KLMA_20657_OG_M1_M9_misf_G3 → KLMA_20657_OG_M1_M9_misf_G4 | endoplasmic reticulum | - | - | -
KLMA 20657 OG M1 M9 sec Cue1p Ubc6p Ubc7p Hrd1p Hrd3p Der1p complex | KLMA_20657_OG_M1_M9_misf_G4 → KLMA_20657_OG_M1_M9_misf_G5 | endoplasmic reticulum | - | - | -
KLMA 20657 OG M1 M9 ERADM2 sec Cue1p Ubc6p Ubc7p Doa10p complex | KLMA_20657_OG_M1_M9_misf_G4 → KLMA_20657_OG_M1_M9_misf_G5 | endoplasmic reticulum | - | - | -
KLMA_20657_degradation_misfolding_c | KLMA 20657 misfolding → KLMA 20657 subunit | cytoplasm | - | - | -
r_KLMA_20657_subunit_degradation | 1055 ATP + 1055 H2O + KLMA 20657 subunit → 1055 H+ + 1055 ADP + 1055 phosphate + 53 L-glycine + 62 L-serine + 45 L-glutamate + 20 L-glutamine + 42 L-aspartate + 67 L-alanine + 25 L-asparagine + 26 L-arginine + 40 L-threonine + 5 L-cysteine + 17 L-tryptophan + 11 L-methionine + 88 L-leucine + 50 L-valine + 55 L-isoleucine + 52 L-lysine + 37 L-proline + 29 L-histidine + 51 L-phenylalanine + 38 L-tyrosine | cytoplasm | - | - | -
KLMA 20657 OG M1 M9 cycle accumulation | KLMA_20657_OG_M1_M9_misf → KLMA_20657_OG_M1_M9_misf2 | endoplasmic reticulum | - | - | -
KLMA 20657 OG M1 M8 GLNG Golgi N linked glycosylation I sec Och1p complex | GDP-alpha-D-mannose[Golgi] + KLMA 20657 OG M1 M8[Golgi] → GDP[Golgi] + KLMA 20657 OG M1 M8 GNG G1[Golgi] | Golgi | - | - | -
KLMA 20657 OG M1 M8 GLNG Golgi N linked glycosylation II sec MPOLI complex | GDP-alpha-D-mannose[Golgi] + KLMA 20657 OG M1 M8 GNG G1[Golgi] → GDP[Golgi] + KLMA 20657 OG M1 M8 GNG G2[Golgi] | Golgi | - | - | -
KLMA 20657 OG M1 M8 GLNG Golgi N linked glycosylation III sec MPoLII complex | 7.8 GDP-alpha-D-mannose[Golgi] + KLMA 20657 OG M1 M8 GNG G2[Golgi] → 7.8 GDP[Golgi] + KLMA 20657 OG M1 M8 GNG G3[Golgi] | Golgi | - | - | -
KLMA 20657 OG M1 M8 GLNG Golgi N linked glycosylation II sec Mnn1p Mnn2p Mnn5p complex | GDP-alpha-D-mannose[Golgi] + KLMA 20657 OG M1 M8 GNG G3[Golgi] → GDP[Golgi] + KLMA 20657 OG M1 M8 GNG G4[Golgi] | Golgi | - | - | -
KLMA 20657 OG M1 M8 GNG G4 GLOG Golgi O linked manosylation I sec Kre2p ktr1p ktr3p complex | 3 GDP-alpha-D-mannose[Golgi] + KLMA 20657 OG M1 M8 GNG G4[Golgi] → 3 GDP[Golgi] + KLMA 20657 OG M1 M8 GNG G4 GOG G1[Golgi] | Golgi | - | - | -
KLMA 20657 OG M1 M8 GNG G4 GLOG Golgi O linked manosylation II sec Mnn1p complex | 2 GDP-alpha-D-mannose[Golgi] + KLMA 20657 OG M1 M8 GNG G4 GOG G1[Golgi] → 2 GDP[Golgi] + KLMA 20657 OG M1 M8 GNG G4 GOG G2[Golgi] | Golgi | - | - | -
KLMA_20657_OG_M1_M8_GNG_G4_GOG_G2 Mature | KLMA 20657 OG M1 M8 GNG G4 GOG G2[Golgi] → KLMA 20657 OG M1 M8 GNG G4 GOG G2 mature[Golgi] | Golgi | - | - | -
KLMA_20673 folding into n | KLMA 20673 peptide → KLMA 20673 folding | nucleus | - | - | -
KLMA_20673 Misfolding | KLMA 20673 folding → KLMA 20673 misfolding | nucleus | - | - | -
KLMA_20673 Misfolding | KLMA 20673 misfolding → KLMA 20673 subunit | nucleus | - | - | -
KLMA_20681 folding into vm | KLMA_20681_peptide → KLMA_20681_folding | vacuolar membrane | - | - | -
KLMA_20681 Misfolding | KLMA_20681_folding → KLMA_20681_misfolding | vacuolar membrane | - | - | -
KLMA_20681 Misfolding | KLMA_20681_misfolding → KLMA_20681_subunit | vacuolar membrane | - | - | -
KLMA 20687 OG M1 M9 ERAD2B | KLMA_20687_OG_M1_M9_misf → KLMA_20687_OG_M1_M9_misf_G1 | endoplasmic reticulum | - | - | -
KLMA 20687 OG M1 M9 GPImisfoldII | KLMA_20687_OG_M1_M9_misf_G3 → KLMA_20687_OG_M1_M9_misf_G4 | endoplasmic reticulum | - | - | -
KLMA 20687 OG M1 M9 sec Cue1p Ubc6p Ubc7p Hrd1p Hrd3p Der1p complex | KLMA_20687_OG_M1_M9_misf_G4 → KLMA_20687_OG_M1_M9_misf_G5 | endoplasmic reticulum | - | - | -
KLMA 20687 OG M1 M9 ERADM2 sec Cue1p Ubc6p Ubc7p Doa10p complex | KLMA_20687_OG_M1_M9_misf_G4 → KLMA_20687_OG_M1_M9_misf_G5 | endoplasmic reticulum | - | - | -
KLMA_20687_degradation_misfolding_c | KLMA 20687 misfolding → KLMA 20687 subunit | cytoplasm | - | - | -
r_KLMA_20687_subunit_degradation | 495 ATP + 495 H2O + KLMA 20687 subunit → 495 H+ + 495 ADP + 495 phosphate + 16 L-glycine + 21 L-serine + 11 L-glutamate + 10 L-glutamine + 12 L-aspartate + 24 L-alanine + 19 L-asparagine + 12 L-arginine + 21 L-threonine + 7 L-cysteine + 8 L-tryptophan + 7 L-methionine + 59 L-leucine + 19 L-valine + 34 L-isoleucine + 19 L-lysine + 14 L-proline + 8 L-histidine + 37 L-phenylalanine + 24 L-tyrosine | cytoplasm | - | - | -
KLMA 20687 OG M1 M9 cycle accumulation | KLMA_20687_OG_M1_M9_misf → KLMA_20687_OG_M1_M9_misf2 | endoplasmic reticulum | - | - | -
KLMA 20687 OG M1 M8 GLNG Golgi N linked glycosylation I sec Och1p complex | 2 GDP-alpha-D-mannose[Golgi] + KLMA 20687 OG M1 M8[Golgi] → 2 GDP[Golgi] + KLMA 20687 OG M1 M8 GNG G1[Golgi] | Golgi | - | - | -
KLMA 20687 OG M1 M8 GLNG Golgi N linked glycosylation II sec MPOLI complex | 2 GDP-alpha-D-mannose[Golgi] + KLMA 20687 OG M1 M8 GNG G1[Golgi] → 2 GDP[Golgi] + KLMA 20687 OG M1 M8 GNG G2[Golgi] | Golgi | - | - | -
KLMA 20687 OG M1 M8 GLNG Golgi N linked glycosylation III sec MPoLII complex | 15.6 GDP-alpha-D-mannose[Golgi] + KLMA 20687 OG M1 M8 GNG G2[Golgi] → 15.6 GDP[Golgi] + KLMA 20687 OG M1 M8 GNG G3[Golgi] | Golgi | - | - | -
KLMA 20687 OG M1 M8 GLNG Golgi N linked glycosylation II sec Mnn1p Mnn2p Mnn5p complex | 2 GDP-alpha-D-mannose[Golgi] + KLMA 20687 OG M1 M8 GNG G3[Golgi] → 2 GDP[Golgi] + KLMA 20687 OG M1 M8 GNG G4[Golgi] | Golgi | - | - | -
KLMA 20687 OG M1 M8 GNG G4 GLOG Golgi O linked manosylation I sec Kre2p ktr1p ktr3p complex | 3 GDP-alpha-D-mannose[Golgi] + KLMA 20687 OG M1 M8 GNG G4[Golgi] → 3 GDP[Golgi] + KLMA 20687 OG M1 M8 GNG G4 GOG G1[Golgi] | Golgi | - | - | -
KLMA 20687 OG M1 M8 GNG G4 GLOG Golgi O linked manosylation II sec Mnn1p complex | 2 GDP-alpha-D-mannose[Golgi] + KLMA 20687 OG M1 M8 GNG G4 GOG G1[Golgi] → 2 GDP[Golgi] + KLMA 20687 OG M1 M8 GNG G4 GOG G2[Golgi] | Golgi | - | - | -
KLMA_20687_OG_M1_M8_GNG_G4_GOG_G2 Mature | KLMA 20687 OG M1 M8 GNG G4 GOG G2[Golgi] → KLMA 20687 OG M1 M8 GNG G4 GOG G2 mature[Golgi] | Golgi | - | - | -
KLMA 20690 GPI G6 OG M1 M9 ERAD2B | KLMA_20690_GPI_G6_OG_M1_M9_misf → KLMA_20690_GPI_G6_OG_M1_M9_misf_G1 | endoplasmic reticulum | - | - | -
KLMA_20690_GPI_G6_OG_M1_M9_Survaliancecplx formation of misfoled protein_Yos9p_Hrd3p_Hrd1p_Usa1p_Der1p | KLMA_20690_GPI_G6_OG_M1_M9_misf_G4 → KLMA_20690_GPI_G6_OG_M1_M9_misf_G5 | endoplasmic reticulum | - | - | -
KLMA_20690_degradation_misfolding_c | KLMA 20690 misfolding → KLMA 20690 subunit | cytoplasm | - | - | -
r_KLMA_20690_subunit_degradation | 769 ATP + 769 H2O + KLMA 20690 subunit → 769 H+ + 769 ADP + 769 phosphate + 43 L-glycine + 59 L-serine + 16 L-glutamate + 16 L-glutamine + 29 L-aspartate + 48 L-alanine + 39 L-asparagine + 14 L-arginine + 35 L-threonine + 8 L-cysteine + 5 L-tryptophan + 8 L-methionine + 77 L-leucine + 55 L-valine + 37 L-isoleucine + 19 L-lysine + 30 L-proline + 10 L-histidine + 26 L-phenylalanine + 19 L-tyrosine | cytoplasm | - | - | -
KLMA 20690 GPI G6 OG M1 M9 cycle accumulation | KLMA_20690_GPI_G6_OG_M1_M9_misf → KLMA_20690_GPI_G6_OG_M1_M9_misf2 | endoplasmic reticulum | - | - | -
KLMA 20690 GPI G6 OG M1 M8 GLNG Golgi N linked glycosylation I sec Och1p complex | 7 GDP-alpha-D-mannose[Golgi] + KLMA 20690 GPI G6 OG M1 M8[Golgi] → 7 GDP[Golgi] + KLMA 20690 GPI G6 OG M1 M8 GNG G1[Golgi] | Golgi | - | - | -
KLMA 20690 GPI G6 OG M1 M8 GLNG Golgi N linked glycosylation II sec MPOLI complex | 7 GDP-alpha-D-mannose[Golgi] + KLMA 20690 GPI G6 OG M1 M8 GNG G1[Golgi] → 7 GDP[Golgi] + KLMA 20690 GPI G6 OG M1 M8 GNG G2[Golgi] | Golgi | - | - | -
KLMA 20690 GPI G6 OG M1 M8 GLNG Golgi N linked glycosylation III sec MPoLII complex | 54.6 GDP-alpha-D-mannose[Golgi] + KLMA 20690 GPI G6 OG M1 M8 GNG G2[Golgi] → 54.6 GDP[Golgi] + KLMA 20690 GPI G6 OG M1 M8 GNG G3[Golgi] | Golgi | - | - | -
KLMA 20690 GPI G6 OG M1 M8 GLNG Golgi N linked glycosylation II sec Mnn1p Mnn2p Mnn5p complex | 7 GDP-alpha-D-mannose[Golgi] + KLMA 20690 GPI G6 OG M1 M8 GNG G3[Golgi] → 7 GDP[Golgi] + KLMA 20690 GPI G6 OG M1 M8 GNG G4[Golgi] | Golgi | - | - | -
KLMA 20690 GPI G6 OG M1 M8 GNG G4 GLOG Golgi O linked manosylation I sec Kre2p ktr1p ktr3p complex | 6 GDP-alpha-D-mannose[Golgi] + KLMA 20690 GPI G6 OG M1 M8 GNG G4[Golgi] → 6 GDP[Golgi] + KLMA 20690 GPI G6 OG M1 M8 GNG G4 GOG G1[Golgi] | Golgi | - | - | -
KLMA 20690 GPI G6 OG M1 M8 GNG G4 GLOG Golgi O linked manosylation II sec Mnn1p complex | 4 GDP-alpha-D-mannose[Golgi] + KLMA 20690 GPI G6 OG M1 M8 GNG G4 GOG G1[Golgi] → 4 GDP[Golgi] + KLMA 20690 GPI G6 OG M1 M8 GNG G4 GOG G2[Golgi] | Golgi | - | - | -
KLMA_20690_GPI_G6_OG_M1_M8_GNG_G4_GOG_G2 Mature | KLMA 20690 GPI G6 OG M1 M8 GNG G4 GOG G2[Golgi] → KLMA 20690 GPI G6 OG M1 M8 GNG G4 GOG G2 mature[Golgi] | Golgi | - | - | -
KLMA 20691 M9 ERAD2B | KLMA_20691_M9_misf → KLMA_20691_M9_misf_G1 | endoplasmic reticulum | - | - | -
KLMA 20691 M9 GPImisfoldII | KLMA_20691_M9_misf_G3 → KLMA_20691_M9_misf_G4 | endoplasmic reticulum | - | - | -
KLMA 20691 M9 sec Cue1p Ubc6p Ubc7p Hrd1p Hrd3p Der1p complex | KLMA_20691_M9_misf_G4 → KLMA_20691_M9_misf_G5 | endoplasmic reticulum | - | - | -
KLMA 20691 M9 ERADM2 sec Cue1p Ubc6p Ubc7p Doa10p complex | KLMA_20691_M9_misf_G4 → KLMA_20691_M9_misf_G5 | endoplasmic reticulum | - | - | -
KLMA_20691_degradation_misfolding_c | KLMA 20691 misfolding → KLMA 20691 subunit | cytoplasm | - | - | -
r_KLMA_20691_subunit_degradation | 855 ATP + 855 H2O + KLMA 20691 subunit → 855 H+ + 855 ADP + 855 phosphate + 46 L-glycine + 33 L-serine + 63 L-glutamate + 23 L-glutamine + 50 L-aspartate + 64 L-alanine + 35 L-asparagine + 22 L-arginine + 43 L-threonine + L-cysteine + L-tryptophan + 12 L-methionine + 48 L-leucine + 55 L-valine + 43 L-isoleucine + 55 L-lysine + 17 L-proline + 8 L-histidine + 25 L-phenylalanine + 15 L-tyrosine | cytoplasm | - | - | -
KLMA 20691 M9 cycle accumulation | KLMA_20691_M9_misf → KLMA_20691_M9_misf2 | endoplasmic reticulum | - | - | -
KLMA 20691 M8 GLNG Golgi N linked glycosylation I sec Och1p complex | 2 GDP-alpha-D-mannose[Golgi] + KLMA 20691 M8[Golgi] → 2 GDP[Golgi] + KLMA 20691 M8 GNG G1[Golgi] | Golgi | - | - | -
KLMA 20691 M8 GLNG Golgi N linked glycosylation II sec MPOLI complex | 2 GDP-alpha-D-mannose[Golgi] + KLMA 20691 M8 GNG G1[Golgi] → 2 GDP[Golgi] + KLMA 20691 M8 GNG G2[Golgi] | Golgi | - | - | -
KLMA 20691 M8 GLNG Golgi N linked glycosylation III sec MPoLII complex | 15.6 GDP-alpha-D-mannose[Golgi] + KLMA 20691 M8 GNG G2[Golgi] → 15.6 GDP[Golgi] + KLMA 20691 M8 GNG G3[Golgi] | Golgi | - | - | -
KLMA 20691 M8 GLNG Golgi N linked glycosylation II sec Mnn1p Mnn2p Mnn5p complex | 2 GDP-alpha-D-mannose[Golgi] + KLMA 20691 M8 GNG G3[Golgi] → 2 GDP[Golgi] + KLMA 20691 M8 GNG G4[Golgi] | Golgi | - | - | -
KLMA_20691_M8_GNG_G4 Mature | KLMA 20691 M8 GNG G4[Golgi] → KLMA 20691 M8 GNG G4 mature[Golgi] | Golgi | - | - | -
KLMA_20691_M8_GNG_G4_mature_GLER3_final demand | KLMA_20691_mature → KLMA_20691_folding | endoplasmic reticulum | - | - | -
sec_BIP_NEFS_complex_formation | KLMA_20691_folding + KLMA_60191_folding + KLMA_20353_folding → sec_BIP_NEFS_complex | endoplasmic reticulum | - | - | -
sec_Kar2p_complex_formation | KLMA_20691_folding → sec_Kar2p_complex | endoplasmic reticulum | - | - | -
sec_acc_Kar2p_complex_formation | KLMA_20691_folding → sec_acc_Kar2p_complex | endoplasmic reticulum | - | - | -
KLMA_20722_ERAD2B | KLMA_20722_misf → KLMA_20722_misf_G1 | endoplasmic reticulum | - | - | -
KLMA_20722_ER no real function3 | KLMA_20722_misf_G1 → KLMA_20722_misf_G2 | endoplasmic reticulum | - | - | -
KLMA_20722_ER no real function4 | KLMA_20722_misf_G2 → KLMA_20722_misf_G3 | endoplasmic reticulum | - | - | -
KLMA 20722 GPImisfoldII | KLMA_20722_misf_G3 → KLMA_20722_misf_G4 | endoplasmic reticulum | - | - | -
KLMA 20722 sec Cue1p Ubc6p Ubc7p Hrd1p Hrd3p Der1p complex | KLMA_20722_misf_G4 → KLMA_20722_misf_G5 | endoplasmic reticulum | - | - | -
KLMA_20722_ERADM2_sec_Cue1p_Ubc6p_Ubc7p_Doa10p_complex | KLMA_20722_misf_G4 → KLMA_20722_misf_G5 | endoplasmic reticulum | - | - | -
KLMA 20722 ERAD sec Dsk2p Rad23p Uba1p complex | KLMA 20722 misf G6 → KLMA 20722 misfolding | cytoplasm | - | - | -
KLMA_20722_degradation_misfolding_c | KLMA 20722 misfolding → KLMA 20722 subunit | cytoplasm | - | - | -
r_KLMA_20722_subunit_degradation | 573 ATP + 573 H2O + KLMA 20722 subunit → 573 H+ + 573 ADP + 573 phosphate + 16 L-glycine + 24 L-serine + 39 L-glutamate + 16 L-glutamine + 25 L-aspartate + 28 L-alanine + 15 L-asparagine + 15 L-arginine + 20 L-threonine + 6 L-cysteine + 3 L-tryptophan + 11 L-methionine + 54 L-leucine + 28 L-valine + 31 L-isoleucine + 39 L-lysine + 15 L-proline + 13 L-histidine + 24 L-phenylalanine + 20 L-tyrosine | cytoplasm | - | - | -
KLMA_20722_cycle_accumulation | KLMA_20722_misf → KLMA_20722_misf2 | endoplasmic reticulum | - | - | -
KLMA_20722 Mature | KLMA_20722[Golgi] → KLMA 20722 mature[Golgi] | Golgi | - | - | -
KLMA_20722_mature_GLER3_final demand | KLMA_20722_mature → KLMA_20722_folding | endoplasmic reticulum | - | - | -
KLMA 20731 OG M1 ERAD2B | KLMA_20731_OG_M1_misf → KLMA_20731_OG_M1_misf_G1 | endoplasmic reticulum | - | - | -
KLMA_20731_OG_M1_ER no real function3 | KLMA_20731_OG_M1_misf_G1 → KLMA_20731_OG_M1_misf_G2 | endoplasmic reticulum | - | - | -
KLMA_20731_OG_M1_ER no real function4 | KLMA_20731_OG_M1_misf_G2 → KLMA_20731_OG_M1_misf_G3 | endoplasmic reticulum | - | - | -
KLMA 20731 OG M1 GPImisfoldII | KLMA_20731_OG_M1_misf_G3 → KLMA_20731_OG_M1_misf_G4 | endoplasmic reticulum | - | - | -
KLMA_20731_OG_M1_Survaliancecplx formation of misfoled protein_Yos9p_Hrd3p_Hrd1p_Usa1p_Der1p | KLMA_20731_OG_M1_misf_G4 → KLMA_20731_OG_M1_misf_G5 | endoplasmic reticulum | - | - | -
KLMA_20731_degradation_misfolding_c | KLMA 20731 misfolding → KLMA 20731 subunit | cytoplasm | - | - | -
r_KLMA_20731_subunit_degradation | 227 ATP + 227 H2O + KLMA 20731 subunit → 227 H+ + 227 ADP + 227 phosphate + 20 L-glycine + 11 L-serine + 7 L-glutamate + 6 L-glutamine + 8 L-aspartate + 20 L-alanine + 9 L-asparagine + 5 L-arginine + 9 L-threonine + 5 L-cysteine + 9 L-methionine + 12 L-leucine + 10 L-valine + 7 L-isoleucine + 11 L-lysine + 10 L-proline + L-histidine + 9 L-phenylalanine + 7 L-tyrosine | cytoplasm | - | - | -
KLMA 20731 OG M1 cycle accumulation | KLMA_20731_OG_M1_misf → KLMA_20731_OG_M1_misf2 | endoplasmic reticulum | - | - | -
KLMA 20731 OG M1 GLOG Golgi O linked manosylation I sec Kre2p ktr1p ktr3p complex | 3 GDP-alpha-D-mannose[Golgi] + KLMA 20731 OG M1[Golgi] → 3 GDP[Golgi] + KLMA 20731 OG M1 GOG G1[Golgi] | Golgi | - | - | -
KLMA 20731 OG M1 GLOG Golgi O linked manosylation II sec Mnn1p complex | 2 GDP-alpha-D-mannose[Golgi] + KLMA 20731 OG M1 GOG G1[Golgi] → 2 GDP[Golgi] + KLMA 20731 OG M1 GOG G2[Golgi] | Golgi | - | - | -
KLMA_20731_OG_M1_GOG_G2 Mature | KLMA 20731 OG M1 GOG G2[Golgi] → KLMA 20731 OG M1 GOG G2 mature[Golgi] | Golgi | - | - | -
KLMA 20751 M9 ERAD2B | KLMA_20751_M9_misf → KLMA_20751_M9_misf_G1 | endoplasmic reticulum | - | - | -
KLMA 20751 M9 GPImisfoldII | KLMA_20751_M9_misf_G3 → KLMA_20751_M9_misf_G4 | endoplasmic reticulum | - | - | -
KLMA_20751_M9_Survaliancecplx formation of misfoled protein_Yos9p_Hrd3p_Hrd1p_Usa1p_Der1p | KLMA_20751_M9_misf_G4 → KLMA_20751_M9_misf_G5 | endoplasmic reticulum | - | - | -
KLMA_20751_degradation_misfolding_c | KLMA 20751 misfolding → KLMA 20751 subunit | cytoplasm | - | - | -
r_KLMA_20751_subunit_degradation | 672 ATP + 672 H2O + KLMA 20751 subunit → 672 H+ + 672 ADP + 672 phosphate + 33 L-glycine + 40 L-serine + 32 L-glutamate + 22 L-glutamine + 25 L-aspartate + 17 L-alanine + 35 L-asparagine + 25 L-arginine + 29 L-threonine + 7 L-cysteine + 8 L-tryptophan + 14 L-methionine + 46 L-leucine + 38 L-valine + 21 L-isoleucine + 33 L-lysine + 29 L-proline + 18 L-histidine + 28 L-phenylalanine + 18 L-tyrosine | cytoplasm | - | - | -
KLMA 20751 M9 cycle accumulation | KLMA_20751_M9_misf → KLMA_20751_M9_misf2 | endoplasmic reticulum | - | - | -
KLMA 20751 M8 GLNG Golgi N linked glycosylation I sec Och1p complex | 6 GDP-alpha-D-mannose[Golgi] + KLMA 20751 M8[Golgi] → 6 GDP[Golgi] + KLMA 20751 M8 GNG G1[Golgi] | Golgi | - | - | -
KLMA 20751 M8 GLNG Golgi N linked glycosylation II sec MPOLI complex | 6 GDP-alpha-D-mannose[Golgi] + KLMA 20751 M8 GNG G1[Golgi] → 6 GDP[Golgi] + KLMA 20751 M8 GNG G2[Golgi] | Golgi | - | - | -
KLMA 20751 M8 GLNG Golgi N linked glycosylation III sec MPoLII complex | 46.8 GDP-alpha-D-mannose[Golgi] + KLMA 20751 M8 GNG G2[Golgi] → 46.8 GDP[Golgi] + KLMA 20751 M8 GNG G3[Golgi] | Golgi | - | - | -
KLMA 20751 M8 GLNG Golgi N linked glycosylation II sec Mnn1p Mnn2p Mnn5p complex | 6 GDP-alpha-D-mannose[Golgi] + KLMA 20751 M8 GNG G3[Golgi] → 6 GDP[Golgi] + KLMA 20751 M8 GNG G4[Golgi] | Golgi | - | - | -
KLMA_20751_M8_GNG_G4 Mature | KLMA 20751 M8 GNG G4[Golgi] → KLMA 20751 M8 GNG G4 mature[Golgi] | Golgi | - | - | -
KLMA 20766 M9 ERAD2B | KLMA_20766_M9_misf → KLMA_20766_M9_misf_G1 | endoplasmic reticulum | - | - | -
KLMA 20766 M9 GPImisfoldII | KLMA_20766_M9_misf_G3 → KLMA_20766_M9_misf_G4 | endoplasmic reticulum | - | - | -
KLMA_20766_M9_Survaliancecplx formation of misfoled protein_Yos9p_Hrd3p_Hrd1p_Usa1p_Der1p | KLMA_20766_M9_misf_G4 → KLMA_20766_M9_misf_G5 | endoplasmic reticulum | - | - | -
KLMA_20766_degradation_misfolding_c | KLMA 20766 misfolding → KLMA 20766 subunit | cytoplasm | - | - | -
r_KLMA_20766_subunit_degradation | 613 ATP + 613 H2O + KLMA 20766 subunit → 613 H+ + 613 ADP + 613 phosphate + 51 L-glycine + 29 L-serine + 16 L-glutamate + 7 L-glutamine + 17 L-aspartate + 49 L-alanine + 15 L-asparagine + 13 L-arginine + 32 L-threonine + 12 L-cysteine + 19 L-tryptophan + 14 L-methionine + 47 L-leucine + 32 L-valine + 34 L-isoleucine + 16 L-lysine + 22 L-proline + 11 L-histidine + 23 L-phenylalanine + 14 L-tyrosine | cytoplasm | - | - | -
KLMA 20766 M9 cycle accumulation | KLMA_20766_M9_misf → KLMA_20766_M9_misf2 | endoplasmic reticulum | - | - | -
KLMA 20766 M8 GLNG Golgi N linked glycosylation I sec Och1p complex | 3 GDP-alpha-D-mannose[Golgi] + KLMA 20766 M8[Golgi] → 3 GDP[Golgi] + KLMA 20766 M8 GNG G1[Golgi] | Golgi | - | - | -
KLMA 20766 M8 GLNG Golgi N linked glycosylation II sec MPOLI complex | 3 GDP-alpha-D-mannose[Golgi] + KLMA 20766 M8 GNG G1[Golgi] → 3 GDP[Golgi] + KLMA 20766 M8 GNG G2[Golgi] | Golgi | - | - | -
KLMA 20766 M8 GLNG Golgi N linked glycosylation III sec MPoLII complex | 23.4 GDP-alpha-D-mannose[Golgi] + KLMA 20766 M8 GNG G2[Golgi] → 23.4 GDP[Golgi] + KLMA 20766 M8 GNG G3[Golgi] | Golgi | - | - | -
KLMA 20766 M8 GLNG Golgi N linked glycosylation II sec Mnn1p Mnn2p Mnn5p complex | 3 GDP-alpha-D-mannose[Golgi] + KLMA 20766 M8 GNG G3[Golgi] → 3 GDP[Golgi] + KLMA 20766 M8 GNG G4[Golgi] | Golgi | - | - | -
KLMA_20766_M8_GNG_G4 Mature | KLMA 20766 M8 GNG G4[Golgi] → KLMA 20766 M8 GNG G4 mature[Golgi] | Golgi | - | - | -
KLMA_20774 folding into p | KLMA 20774 peptide → KLMA 20774 folding | peroxisome | - | - | -
KLMA_20774 Misfolding | KLMA 20774 folding → KLMA 20774 misfolding | peroxisome | - | - | -
KLMA_20774 Misfolding | KLMA 20774 misfolding → KLMA 20774 subunit | peroxisome | - | - | -
KLMA 20779 OG M1 M9 ERAD2B | KLMA_20779_OG_M1_M9_misf → KLMA_20779_OG_M1_M9_misf_G1 | endoplasmic reticulum | - | - | -
KLMA 20779 OG M1 M9 GPImisfoldII | KLMA_20779_OG_M1_M9_misf_G3 → KLMA_20779_OG_M1_M9_misf_G4 | endoplasmic reticulum | - | - | -
KLMA_20779_OG_M1_M9_Survaliancecplx formation of misfoled protein_Yos9p_Hrd3p_Hrd1p_Usa1p_Der1p | KLMA_20779_OG_M1_M9_misf_G4 → KLMA_20779_OG_M1_M9_misf_G5 | endoplasmic reticulum | - | - | -
KLMA_20779_degradation_misfolding_c | KLMA 20779 misfolding → KLMA 20779 subunit | cytoplasm | - | - | -
r_KLMA_20779_subunit_degradation | 266 ATP + 266 H2O + KLMA 20779 subunit → 266 H+ + 266 ADP + 266 phosphate + 9 L-glycine + 16 L-serine + 13 L-glutamate + 11 L-glutamine + 14 L-aspartate + 9 L-alanine + 7 L-asparagine + 11 L-arginine + 14 L-threonine + 2 L-cysteine + 3 L-tryptophan + 4 L-methionine + 25 L-leucine + 10 L-valine + 9 L-isoleucine + 16 L-lysine + 14 L-proline + 4 L-histidine + 9 L-phenylalanine + 6 L-tyrosine | cytoplasm | - | - | -
KLMA 20779 OG M1 M9 cycle accumulation | KLMA_20779_OG_M1_M9_misf → KLMA_20779_OG_M1_M9_misf2 | endoplasmic reticulum | - | - | -
KLMA 20779 OG M1 M8 GLNG Golgi N linked glycosylation I sec Och1p complex | 2 GDP-alpha-D-mannose[Golgi] + KLMA 20779 OG M1 M8[Golgi] → 2 GDP[Golgi] + KLMA 20779 OG M1 M8 GNG G1[Golgi] | Golgi | - | - | -
KLMA 20779 OG M1 M8 GLNG Golgi N linked glycosylation II sec MPOLI complex | 2 GDP-alpha-D-mannose[Golgi] + KLMA 20779 OG M1 M8 GNG G1[Golgi] → 2 GDP[Golgi] + KLMA 20779 OG M1 M8 GNG G2[Golgi] | Golgi | - | - | -
KLMA 20779 OG M1 M8 GLNG Golgi N linked glycosylation III sec MPoLII complex | 15.6 GDP-alpha-D-mannose[Golgi] + KLMA 20779 OG M1 M8 GNG G2[Golgi] → 15.6 GDP[Golgi] + KLMA 20779 OG M1 M8 GNG G3[Golgi] | Golgi | - | - | -
KLMA 20779 OG M1 M8 GLNG Golgi N linked glycosylation II sec Mnn1p Mnn2p Mnn5p complex | 2 GDP-alpha-D-mannose[Golgi] + KLMA 20779 OG M1 M8 GNG G3[Golgi] → 2 GDP[Golgi] + KLMA 20779 OG M1 M8 GNG G4[Golgi] | Golgi | - | - | -
KLMA 20779 OG M1 M8 GNG G4 GLOG Golgi O linked manosylation I sec Kre2p ktr1p ktr3p complex | 6 GDP-alpha-D-mannose[Golgi] + KLMA 20779 OG M1 M8 GNG G4[Golgi] → 6 GDP[Golgi] + KLMA 20779 OG M1 M8 GNG G4 GOG G1[Golgi] | Golgi | - | - | -
KLMA 20779 OG M1 M8 GNG G4 GLOG Golgi O linked manosylation II sec Mnn1p complex | 4 GDP-alpha-D-mannose[Golgi] + KLMA 20779 OG M1 M8 GNG G4 GOG G1[Golgi] → 4 GDP[Golgi] + KLMA 20779 OG M1 M8 GNG G4 GOG G2[Golgi] | Golgi | - | - | -
KLMA_20779_OG_M1_M8_GNG_G4_GOG_G2 Mature | KLMA 20779 OG M1 M8 GNG G4 GOG G2[Golgi] → KLMA 20779 OG M1 M8 GNG G4 GOG G2 mature[Golgi] | Golgi | - | - | -
KLMA_20795_ERAD2B | KLMA_20795_misf → KLMA_20795_misf_G1 | endoplasmic reticulum | - | - | -
KLMA_20795_ER no real function3 | KLMA_20795_misf_G1 → KLMA_20795_misf_G2 | endoplasmic reticulum | - | - | -
KLMA_20795_ER no real function4 | KLMA_20795_misf_G2 → KLMA_20795_misf_G3 | endoplasmic reticulum | - | - | -
KLMA 20795 GPImisfoldII | KLMA_20795_misf_G3 → KLMA_20795_misf_G4 | endoplasmic reticulum | - | - | -
KLMA_20795_Survaliancecplx formation of misfoled protein_Yos9p_Hrd3p_Hrd1p_Usa1p_Der1p | KLMA_20795_misf_G4 → KLMA_20795_misf_G5 | endoplasmic reticulum | - | - | -
KLMA 20795 ERAD sec Dsk2p Rad23p Uba1p complex | KLMA 20795 misf G6 → KLMA 20795 misfolding | cytoplasm | - | - | -
KLMA_20795_degradation_misfolding_c | KLMA 20795 misfolding → KLMA 20795 subunit | cytoplasm | - | - | -
r_KLMA_20795_subunit_degradation | 360 ATP + 360 H2O + KLMA 20795 subunit → 360 H+ + 360 ADP + 360 phosphate + 28 L-glycine + 19 L-serine + 11 L-glutamate + 12 L-glutamine + 9 L-aspartate + 17 L-alanine + 7 L-asparagine + 11 L-arginine + 15 L-threonine + 3 L-cysteine + 4 L-tryptophan + 9 L-methionine + 24 L-leucine + 29 L-valine + 18 L-isoleucine + 22 L-lysine + 13 L-proline + 3 L-histidine + 15 L-phenylalanine + 9 L-tyrosine | cytoplasm | - | - | -
KLMA_20795_cycle_accumulation | KLMA_20795_misf → KLMA_20795_misf2 | endoplasmic reticulum | - | - | -
KLMA_20795 Mature | KLMA_20795[Golgi] → KLMA 20795 mature[Golgi] | Golgi | - | - | -
KLMA 20798 M9 ERAD2B | KLMA_20798_M9_misf → KLMA_20798_M9_misf_G1 | endoplasmic reticulum | - | - | -
KLMA 20798 M9 GPImisfoldII | KLMA_20798_M9_misf_G3 → KLMA_20798_M9_misf_G4 | endoplasmic reticulum | - | - | -
KLMA_20798_M9_Survaliancecplx formation of misfoled protein_Yos9p_Hrd3p_Hrd1p_Usa1p_Der1p | KLMA_20798_M9_misf_G4 → KLMA_20798_M9_misf_G5 | endoplasmic reticulum | - | - | -
KLMA_20798_degradation_misfolding_c | KLMA 20798 misfolding → KLMA 20798 subunit | cytoplasm | - | - | -
r_KLMA_20798_subunit_degradation | 286 ATP + 286 H2O + KLMA 20798 subunit → 286 H+ + 286 ADP + 286 phosphate + 9 L-glycine + 11 L-serine + 14 L-glutamate + 6 L-glutamine + 15 L-aspartate + 23 L-alanine + 5 L-asparagine + 14 L-arginine + 13 L-threonine + 3 L-cysteine + L-tryptophan + 5 L-methionine + 11 L-leucine + 16 L-valine + 16 L-isoleucine + 15 L-lysine + 14 L-proline + 2 L-histidine + 17 L-phenylalanine + 11 L-tyrosine | cytoplasm | - | - | -
KLMA 20798 M9 cycle accumulation | KLMA_20798_M9_misf → KLMA_20798_M9_misf2 | endoplasmic reticulum | - | - | -
KLMA 20798 M8 GLNG Golgi N linked glycosylation I sec Och1p complex | GDP-alpha-D-mannose[Golgi] + KLMA 20798 M8[Golgi] → GDP[Golgi] + KLMA 20798 M8 GNG G1[Golgi] | Golgi | - | - | -
KLMA 20798 M8 GLNG Golgi N linked glycosylation II sec MPOLI complex | GDP-alpha-D-mannose[Golgi] + KLMA 20798 M8 GNG G1[Golgi] → GDP[Golgi] + KLMA 20798 M8 GNG G2[Golgi] | Golgi | - | - | -
KLMA 20798 M8 GLNG Golgi N linked glycosylation III sec MPoLII complex | 7.8 GDP-alpha-D-mannose[Golgi] + KLMA 20798 M8 GNG G2[Golgi] → 7.8 GDP[Golgi] + KLMA 20798 M8 GNG G3[Golgi] | Golgi | - | - | -
KLMA 20798 M8 GLNG Golgi N linked glycosylation II sec Mnn1p Mnn2p Mnn5p complex | GDP-alpha-D-mannose[Golgi] + KLMA 20798 M8 GNG G3[Golgi] → GDP[Golgi] + KLMA 20798 M8 GNG G4[Golgi] | Golgi | - | - | -
KLMA_20798_M8_GNG_G4 Mature | KLMA 20798 M8 GNG G4[Golgi] → KLMA 20798 M8 GNG G4 mature[Golgi] | Golgi | - | - | -
KLMA_20808 folding into m | KLMA 20808 peptide → KLMA 20808 folding | mitochondrion | - | - | -
KLMA_20808 Misfolding | KLMA 20808 folding → KLMA 20808 misfolding | mitochondrion | - | - | -
KLMA_20808 Misfolding | KLMA 20808 misfolding → KLMA 20808 subunit | mitochondrion | - | - | -
KLMA 20811 M9 ERAD2B | KLMA_20811_M9_misf → KLMA_20811_M9_misf_G1 | endoplasmic reticulum | - | - | -
KLMA 20811 M9 GPImisfoldII | KLMA_20811_M9_misf_G3 → KLMA_20811_M9_misf_G4 | endoplasmic reticulum | - | - | -
KLMA_20811_M9_Survaliancecplx formation of misfoled protein_Yos9p_Hrd3p_Hrd1p_Usa1p_Der1p | KLMA_20811_M9_misf_G4 → KLMA_20811_M9_misf_G5 | endoplasmic reticulum | - | - | -
KLMA_20811_degradation_misfolding_c | KLMA 20811 misfolding → KLMA 20811 subunit | cytoplasm | - | - | -
r_KLMA_20811_subunit_degradation | 555 ATP + 555 H2O + KLMA 20811 subunit → 555 H+ + 555 ADP + 555 phosphate + 25 L-glycine + 23 L-serine + 36 L-glutamate + 8 L-glutamine + 24 L-aspartate + 30 L-alanine + 24 L-asparagine + 14 L-arginine + 24 L-threonine + L-cysteine + 7 L-tryptophan + 11 L-methionine + 35 L-leucine + 25 L-valine + 30 L-isoleucine + 40 L-lysine + 16 L-proline + 10 L-histidine + 23 L-phenylalanine + 22 L-tyrosine | cytoplasm | - | - | -
KLMA 20811 M9 cycle accumulation | KLMA_20811_M9_misf → KLMA_20811_M9_misf2 | endoplasmic reticulum | - | - | -
KLMA 20811 M8 GLNG Golgi N linked glycosylation I sec Och1p complex | GDP-alpha-D-mannose[Golgi] + KLMA 20811 M8[Golgi] → GDP[Golgi] + KLMA 20811 M8 GNG G1[Golgi] | Golgi | - | - | -
KLMA 20811 M8 GLNG Golgi N linked glycosylation II sec MPOLI complex | GDP-alpha-D-mannose[Golgi] + KLMA 20811 M8 GNG G1[Golgi] → GDP[Golgi] + KLMA 20811 M8 GNG G2[Golgi] | Golgi | - | - | -
KLMA 20811 M8 GLNG Golgi N linked glycosylation III sec MPoLII complex | 7.8 GDP-alpha-D-mannose[Golgi] + KLMA 20811 M8 GNG G2[Golgi] → 7.8 GDP[Golgi] + KLMA 20811 M8 GNG G3[Golgi] | Golgi | - | - | -
KLMA 20811 M8 GLNG Golgi N linked glycosylation II sec Mnn1p Mnn2p Mnn5p complex | GDP-alpha-D-mannose[Golgi] + KLMA 20811 M8 GNG G3[Golgi] → GDP[Golgi] + KLMA 20811 M8 GNG G4[Golgi] | Golgi | - | - | -
KLMA_20811_M8_GNG_G4 Mature | KLMA 20811 M8 GNG G4[Golgi] → KLMA 20811 M8 GNG G4 mature[Golgi] | Golgi | - | - | -
KLMA_20817 folding into m | KLMA 20817 peptide → KLMA 20817 folding | mitochondrion | - | - | -
KLMA_20817 Misfolding | KLMA 20817 folding → KLMA 20817 misfolding | mitochondrion | - | - | -
KLMA_20817 Misfolding | KLMA 20817 misfolding → KLMA 20817 subunit | mitochondrion | - | - | -
KLMA 20826 OG M1 M9 ERAD2B | KLMA_20826_OG_M1_M9_misf → KLMA_20826_OG_M1_M9_misf_G1 | endoplasmic reticulum | - | - | -
KLMA 20826 OG M1 M9 GPImisfoldII | KLMA_20826_OG_M1_M9_misf_G3 → KLMA_20826_OG_M1_M9_misf_G4 | endoplasmic reticulum | - | - | -
KLMA_20826_OG_M1_M9_Survaliancecplx formation of misfoled protein_Yos9p_Hrd3p_Hrd1p_Usa1p_Der1p | KLMA_20826_OG_M1_M9_misf_G4 → KLMA_20826_OG_M1_M9_misf_G5 | endoplasmic reticulum | - | - | -
KLMA_20826_degradation_misfolding_c | KLMA 20826 misfolding → KLMA 20826 subunit | cytoplasm | - | - | -
r_KLMA_20826_subunit_degradation | 635 ATP + 635 H2O + KLMA 20826 subunit → 635 H+ + 635 ADP + 635 phosphate + 33 L-glycine + 50 L-serine + 22 L-glutamate + 13 L-glutamine + 18 L-aspartate + 31 L-alanine + 23 L-asparagine + 15 L-arginine + 26 L-threonine + 9 L-cysteine + 17 L-tryptophan + 19 L-methionine + 47 L-leucine + 35 L-valine + 36 L-isoleucine + 27 L-lysine + 14 L-proline + 8 L-histidine + 25 L-phenylalanine + 22 L-tyrosine | cytoplasm | - | - | -
KLMA 20826 OG M1 M9 cycle accumulation | KLMA_20826_OG_M1_M9_misf → KLMA_20826_OG_M1_M9_misf2 | endoplasmic reticulum | - | - | -
KLMA 20826 OG M1 M8 GLNG Golgi N linked glycosylation I sec Och1p complex | 4 GDP-alpha-D-mannose[Golgi] + KLMA 20826 OG M1 M8[Golgi] → 4 GDP[Golgi] + KLMA 20826 OG M1 M8 GNG G1[Golgi] | Golgi | - | - | -
KLMA 20826 OG M1 M8 GLNG Golgi N linked glycosylation II sec MPOLI complex | 4 GDP-alpha-D-mannose[Golgi] + KLMA 20826 OG M1 M8 GNG G1[Golgi] → 4 GDP[Golgi] + KLMA 20826 OG M1 M8 GNG G2[Golgi] | Golgi | - | - | -
KLMA 20826 OG M1 M8 GLNG Golgi N linked glycosylation III sec MPoLII complex | 31.2 GDP-alpha-D-mannose[Golgi] + KLMA 20826 OG M1 M8 GNG G2[Golgi] → 31.2 GDP[Golgi] + KLMA 20826 OG M1 M8 GNG G3[Golgi] | Golgi | - | - | -
KLMA 20826 OG M1 M8 GLNG Golgi N linked glycosylation II sec Mnn1p Mnn2p Mnn5p complex | 4 GDP-alpha-D-mannose[Golgi] + KLMA 20826 OG M1 M8 GNG G3[Golgi] → 4 GDP[Golgi] + KLMA 20826 OG M1 M8 GNG G4[Golgi] | Golgi | - | - | -
KLMA 20826 OG M1 M8 GNG G4 GLOG Golgi O linked manosylation I sec Kre2p ktr1p ktr3p complex | 3 GDP-alpha-D-mannose[Golgi] + KLMA 20826 OG M1 M8 GNG G4[Golgi] → 3 GDP[Golgi] + KLMA 20826 OG M1 M8 GNG G4 GOG G1[Golgi] | Golgi | - | - | -
KLMA 20826 OG M1 M8 GNG G4 GLOG Golgi O linked manosylation II sec Mnn1p complex | 2 GDP-alpha-D-mannose[Golgi] + KLMA 20826 OG M1 M8 GNG G4 GOG G1[Golgi] → 2 GDP[Golgi] + KLMA 20826 OG M1 M8 GNG G4 GOG G2[Golgi] | Golgi | - | - | -
KLMA_20826_OG_M1_M8_GNG_G4_GOG_G2 Mature | KLMA 20826 OG M1 M8 GNG G4 GOG G2[Golgi] → KLMA 20826 OG M1 M8 GNG G4 GOG G2 mature[Golgi] | Golgi | - | - | -
KLMA_20829_DSB_PDI_II_PDI1_ERV2_Ero1p_complex Formation of folding complex with Kar2ATP and disulfide bond formation | PDI-ox + KLMA_20829_Kar2ATPcplx → PDI + KLMA_20829_DSB | endoplasmic reticulum | - | - | -
KLMA 20829 DSB M9 GPImisfoldII | KLMA_20829_DSB_M9_misf_G3 → KLMA_20829_DSB_M9_misf_G4 | endoplasmic reticulum | - | - | -
KLMA_20829_DSB_M9_Survaliancecplx formation of misfoled protein_Yos9p_Hrd3p_Hrd1p_Usa1p_Der1p | KLMA_20829_DSB_M9_misf_G4 → KLMA_20829_DSB_M9_misf_G5 | endoplasmic reticulum | - | - | -
KLMA_20829_degradation_misfolding_c | KLMA 20829 misfolding → KLMA 20829 subunit | cytoplasm | - | - | -
r_KLMA_20829_subunit_degradation | 591 ATP + 591 H2O + KLMA 20829 subunit → 591 H+ + 591 ADP + 591 phosphate + 25 L-glycine + 45 L-serine + 34 L-glutamate + 18 L-glutamine + 26 L-aspartate + 21 L-alanine + 36 L-asparagine + 16 L-arginine + 27 L-threonine + 8 L-cysteine + 6 L-tryptophan + 3 L-methionine + 54 L-leucine + 14 L-valine + 18 L-isoleucine + 22 L-lysine + 17 L-proline + 12 L-histidine + 25 L-phenylalanine + 29 L-tyrosine | cytoplasm | - | - | -
KLMA 20829 DSB M8 GLNG Golgi N linked glycosylation I sec Och1p complex | 9 GDP-alpha-D-mannose[Golgi] + KLMA 20829 DSB M8[Golgi] → 9 GDP[Golgi] + KLMA 20829 DSB M8 GNG G1[Golgi] | Golgi | - | - | -
KLMA 20829 DSB M8 GLNG Golgi N linked glycosylation II sec MPOLI complex | 9 GDP-alpha-D-mannose[Golgi] + KLMA 20829 DSB M8 GNG G1[Golgi] → 9 GDP[Golgi] + KLMA 20829 DSB M8 GNG G2[Golgi] | Golgi | - | - | -
KLMA 20829 DSB M8 GLNG Golgi N linked glycosylation III sec MPoLII complex | 70.2 GDP-alpha-D-mannose[Golgi] + KLMA 20829 DSB M8 GNG G2[Golgi] → 70.2 GDP[Golgi] + KLMA 20829 DSB M8 GNG G3[Golgi] | Golgi | - | - | -
KLMA 20829 DSB M8 GLNG Golgi N linked glycosylation II sec Mnn1p Mnn2p Mnn5p complex | 9 GDP-alpha-D-mannose[Golgi] + KLMA 20829 DSB M8 GNG G3[Golgi] → 9 GDP[Golgi] + KLMA 20829 DSB M8 GNG G4[Golgi] | Golgi | - | - | -
KLMA_20829_DSB_M8_GNG_G4 Mature | KLMA 20829 DSB M8 GNG G4[Golgi] → KLMA 20829 DSB M8 GNG G4 mature[Golgi] | Golgi | - | - | -
KLMA_20830_ERAD2B | KLMA_20830_misf → KLMA_20830_misf_G1 | endoplasmic reticulum | - | - | -
KLMA_20830_ER no real function3 | KLMA_20830_misf_G1 → KLMA_20830_misf_G2 | endoplasmic reticulum | - | - | -
KLMA_20830_ER no real function4 | KLMA_20830_misf_G2 → KLMA_20830_misf_G3 | endoplasmic reticulum | - | - | -
KLMA 20830 GPImisfoldII | KLMA_20830_misf_G3 → KLMA_20830_misf_G4 | endoplasmic reticulum | - | - | -
KLMA_20830_Survaliancecplx formation of misfoled protein_Yos9p_Hrd3p_Hrd1p_Usa1p_Der1p | KLMA_20830_misf_G4 → KLMA_20830_misf_G5 | endoplasmic reticulum | - | - | -
KLMA 20830 ERAD sec Dsk2p Rad23p Uba1p complex | KLMA 20830 misf G6 → KLMA 20830 misfolding | cytoplasm | - | - | -
KLMA_20830_degradation_misfolding_c | KLMA 20830 misfolding → KLMA 20830 subunit | cytoplasm | - | - | -
r_KLMA_20830_subunit_degradation | 754 ATP + 754 H2O + KLMA 20830 subunit → 754 H+ + 754 ADP + 754 phosphate + 42 L-glycine + 53 L-serine + 25 L-glutamate + 14 L-glutamine + 18 L-aspartate + 46 L-alanine + 28 L-asparagine + 24 L-arginine + 27 L-threonine + 11 L-cysteine + 7 L-tryptophan + 21 L-methionine + 44 L-leucine + 42 L-valine + 41 L-isoleucine + 31 L-lysine + 24 L-proline + 10 L-histidine + 43 L-phenylalanine + 30 L-tyrosine | cytoplasm | - | - | -
KLMA_20830_cycle_accumulation | KLMA_20830_misf → KLMA_20830_misf2 | endoplasmic reticulum | - | - | -
KLMA_20830 Mature | KLMA_20830[Golgi] → KLMA 20830 mature[Golgi] | Golgi | - | - | -
KLMA 20833 M9 ERAD2B | KLMA_20833_M9_misf → KLMA_20833_M9_misf_G1 | endoplasmic reticulum | - | - | -
KLMA 20833 M9 GPImisfoldII | KLMA_20833_M9_misf_G3 → KLMA_20833_M9_misf_G4 | endoplasmic reticulum | - | - | -
KLMA_20833_M9_Survaliancecplx formation of misfoled protein_Yos9p_Hrd3p_Hrd1p_Usa1p_Der1p | KLMA_20833_M9_misf_G4 → KLMA_20833_M9_misf_G5 | endoplasmic reticulum | - | - | -
KLMA_20833_degradation_misfolding_c | KLMA 20833 misfolding → KLMA 20833 subunit | cytoplasm | - | - | -
r_KLMA_20833_subunit_degradation | 668 ATP + 668 H2O + KLMA 20833 subunit → 668 H+ + 668 ADP + 668 phosphate + 31 L-glycine + 61 L-serine + 20 L-glutamate + 9 L-glutamine + 13 L-aspartate + 42 L-alanine + 16 L-asparagine + 20 L-arginine + 32 L-threonine + 10 L-cysteine + 11 L-tryptophan + 17 L-methionine + 57 L-leucine + 44 L-valine + 37 L-isoleucine + 19 L-lysine + 18 L-proline + 9 L-histidine + 31 L-phenylalanine + 18 L-tyrosine | cytoplasm | - | - | -
KLMA 20833 M9 cycle accumulation | KLMA_20833_M9_misf → KLMA_20833_M9_misf2 | endoplasmic reticulum | - | - | -
KLMA 20833 M8 GLNG Golgi N linked glycosylation I sec Och1p complex | 2 GDP-alpha-D-mannose[Golgi] + KLMA 20833 M8[Golgi] → 2 GDP[Golgi] + KLMA 20833 M8 GNG G1[Golgi] | Golgi | - | - | -
KLMA 20833 M8 GLNG Golgi N linked glycosylation II sec MPOLI complex | 2 GDP-alpha-D-mannose[Golgi] + KLMA 20833 M8 GNG G1[Golgi] → 2 GDP[Golgi] + KLMA 20833 M8 GNG G2[Golgi] | Golgi | - | - | -
KLMA 20833 M8 GLNG Golgi N linked glycosylation III sec MPoLII complex | 15.6 GDP-alpha-D-mannose[Golgi] + KLMA 20833 M8 GNG G2[Golgi] → 15.6 GDP[Golgi] + KLMA 20833 M8 GNG G3[Golgi] | Golgi | - | - | -
KLMA 20833 M8 GLNG Golgi N linked glycosylation II sec Mnn1p Mnn2p Mnn5p complex | 2 GDP-alpha-D-mannose[Golgi] + KLMA 20833 M8 GNG G3[Golgi] → 2 GDP[Golgi] + KLMA 20833 M8 GNG G4[Golgi] | Golgi | - | - | -
KLMA_20833_M8_GNG_G4 Mature | KLMA 20833 M8 GNG G4[Golgi] → KLMA 20833 M8 GNG G4 mature[Golgi] | Golgi | - | - | -
KLMA 30001 M9 ERAD2B | KLMA_30001_M9_misf → KLMA_30001_M9_misf_G1 | endoplasmic reticulum | - | - | -